Glyoxylate and dicarboxylate metabolism in uncultured Lachnospira sp.
Subsystem of 446043.0 (lanl/friendlyNets), a genome-scale metabolic model of uncultured Lachnospira sp.. It holds 3 reactions and 5 genes.
The model file names no subsystems; reactions are grouped by the subsystem or pathway that their identifiers have in BiGG, VMH, KEGG or MetaCyc, so a group may be only a fragment of its pathway.

1. (R,R)-tartrate hydro-lyase (oxaloacetate-forming), EC 4.2.1.32
   Tartrate => H2O + Oxaloacetate  (cytosol)
   Genes: SCJ88655.1 or SCJ88650.1

2. 4-hydroxy-2-oxoglutarate glyoxylate-lyase (pyruvate-forming), EC 4.1.3.16, 4.1.3.42
   4-Hydroxy-2-oxoglutarate <=> Pyruvate + Glyoxalate  (cytosol)
   Genes: SCJ44408.1 and SCJ44408.1

3. 2-Phosphoglycolate phosphohydrolase, EC 3.1.3.18
   2-Phosphoglycolate + H2O => Glycolate + Phosphate  (cytosol)
   Genes: SCJ74438.1 or SCJ63997.1